Metabolic pathways - Streptomyces glaucescens (part 4 of 9)
KEGG pathway sgu01100
Organism: Streptomyces glaucescens (Prokaryotes > Bacteria > Actinomycetota > Streptomyces)
The steps and any description are KEGG's general ones. This genome's genes are matched to them by orthology.

## Lysine degradation, bacteria, L-lysine => glutarate => succinate/acetyl-CoA (module M00957, partly present)
11. Acetoacetyl-CoA <=> Acetyl-CoA. Reaction R00238 (SGLAU_14025, SGLAU_23190, fadA, SGLAU_05290, SGLAU_25780), as in step 28 of module M00087.

## Leucine degradation, leucine => acetoacetate + acetyl-CoA (module M00036, partly present)
1. L-Leucine <=> 4-Methyl-2-oxopentanoate. L-Leucine + 2-Oxoglutarate <=> 4-Methyl-2-oxopentanoate + L-Glutamate (R01090, EC 2.6.1.42). Catalysed by branched-chain amino acid aminotransferase: SGLAU_06285, ilvE.
2. 4-Methyl-2-oxopentanoate + Enzyme N6-(lipoyl)lysine => [Dihydrolipoyllysine-residue (2-methylpropanoyl)transferase] S-(3-methylbutanoyl)dihydrolipoyllysine. 4-Methyl-2-oxopentanoate + Thiamin diphosphate <=> 3-Methyl-1-hydroxybutyl-ThPP + CO2 (R07601, EC 1.2.4.4). Catalysed by 2-oxoisovalerate dehydrogenase E1 component subunit alpha: bkdA (SGLAU_17500), SGLAU_17575; 2-oxoisovalerate dehydrogenase E1 component subunit beta: bkdB (SGLAU_17505), pdhB (SGLAU_17580). Then: 3-Methyl-1-hydroxybutyl-ThPP + Enzyme N6-(lipoyl)lysine <=> [Dihydrolipoyllysine-residue (2-methylpropanoyl)transferase] S-(3-methylbutanoyl)dihydrolipoyllysine + Thiamin diphosphate (R07602, EC 1.2.4.4). Catalysed by 2-oxoisovalerate dehydrogenase E1 component subunit alpha: bkdA, SGLAU_17575; 2-oxoisovalerate dehydrogenase E1 component subunit beta: bkdB, pdhB.
3. [Dihydrolipoyllysine-residue (2-methylpropanoyl)transferase] S-(3-methylbutanoyl)dihydrolipoyllysine <=> 3-Methylbutanoyl-CoA + Enzyme N6-(dihydrolipoyl)lysine. 3-Methylbutanoyl-CoA + Enzyme N6-(dihydrolipoyl)lysine <=> CoA + [Dihydrolipoyllysine-residue (2-methylpropanoyl)transferase] S-(3-methylbutanoyl)dihydrolipoyllysine (R04097, EC 2.3.1.168). Catalysed by 2-oxoisovalerate dehydrogenase E2 component (dihydrolipoyl transacylase): SGLAU_17510, SGLAU_17585.
4. Enzyme N6-(dihydrolipoyl)lysine <=> Enzyme N6-(lipoyl)lysine. Reaction R07618 (SGLAU_09950, lpdC), as in step 6 of module M00009.
5. From the product of step 3: 3-Methylbutanoyl-CoA <=> 3-Methylcrotonyl-CoA. 3-Methylbutanoyl-CoA + FAD <=> 3-Methylcrotonyl-CoA + FADH2 (R04095, EC 1.3.8.7). Catalysed by acyl-CoA dehydrogenase: SGLAU_00590, SGLAU_07400, SGLAU_25630.
6. 3-Methylcrotonyl-CoA <=> 3-Methylglutaconyl-CoA. ATP + 3-Methylcrotonyl-CoA + HCO3- <=> ADP + Orthophosphate + 3-Methylglutaconyl-CoA (R04138, EC 6.4.1.4). Catalysed by 3-methylcrotonyl-CoA carboxylase alpha subunit: accA1 (SGLAU_12665); 3-methylcrotonyl-CoA carboxylase beta subunit: SGLAU_12660.
7. 3-Methylglutaconyl-CoA <=> (S)-3-Hydroxy-3-methylglutaryl-CoA. Reaction R02085. No gene is listed for this step.
8. (S)-3-Hydroxy-3-methylglutaryl-CoA <=> Acetoacetate. (S)-3-Hydroxy-3-methylglutaryl-CoA <=> Acetyl-CoA + Acetoacetate (R01360, EC 4.1.3.4). Catalysed by hydroxymethylglutaryl-CoA lyase: SGLAU_12670.

## Methionine biosynthesis, aspartate => homoserine => methionine (module M00017, partly present)
1. L-Aspartate <=> 4-Phospho-L-aspartate. Reaction R00480 (SGLAU_07125, ask), as in step 1 of module M00016.
2. 4-Phospho-L-aspartate <=> L-Aspartate 4-semialdehyde. Reaction R02291 (asd1, asd2, SGLAU_18315), as in step 2 of module M00016.
3. L-Aspartate 4-semialdehyde <=> L-Homoserine. Reaction R01773 (hom), as in step 3 of module M00018. Alternatively: Reaction R01775 (hom), as in step 3 of module M00018.
4. L-Homoserine <=> O-Succinyl-L-homoserine. Succinyl-CoA + L-Homoserine <=> CoA + O-Succinyl-L-homoserine (R01777, EC 2.3.1.46). Catalysed by homoserine O-acetyltransferase/O-succinyltransferase: metX (SGLAU_03540).
5. O-Succinyl-L-homoserine <=> L-Cystathionine. O-Succinyl-L-homoserine + L-Cysteine <=> L-Cystathionine + Succinate (R03260, EC 2.5.1.48). Catalysed by cystathionine gamma-synthase: metB (SGLAU_21330).
6. From the product of step 3: L-Homoserine <=> O-Phospho-L-homoserine. Reaction R01771 (thrB), as in step 4 of module M00018.
7. O-Phospho-L-homoserine <=> L-Cystathionine. Reaction R13363. No gene is listed for this step.
8. L-Cystathionine <=> L-Homocysteine. Reaction R01286. No gene is listed for this step.
9. L-Homocysteine <=> L-Methionine. 5-Methyltetrahydrofolate + L-Homocysteine <=> Tetrahydrofolate + L-Methionine (R00946, EC 2.1.1.13). Catalysed by 5-methyltetrahydrofolate--homocysteine methyltransferase: metH (SGLAU_06860).

## Phenylacetate degradation, phenylaxetate => acetyl-CoA/succinyl-CoA (module M00878, partly present)
1. Phenylacetic acid <=> Phenylacetyl-CoA. ATP + Phenylacetic acid + CoA <=> AMP + Diphosphate + Phenylacetyl-CoA (R02539, EC 6.2.1.30). Catalysed by phenylacetate-CoA ligase: paaK (SGLAU_02965).
2. Phenylacetyl-CoA <=> 2-(1,2-Epoxy-1,2-dihydrophenyl)acetyl-CoA. Phenylacetyl-CoA + Oxygen + NADPH + H+ <=> 2-(1,2-Epoxy-1,2-dihydrophenyl)acetyl-CoA + H2O + NADP+ (R09838, EC 1.14.13.149). Catalysed by ring-1,2-phenylacetyl-CoA epoxidase subunit PaaA: paaA (SGLAU_17455); ring-1,2-phenylacetyl-CoA epoxidase subunit PaaB: paaB (SGLAU_17450); ring-1,2-phenylacetyl-CoA epoxidase subunit PaaC: paaC (SGLAU_17445); ring-1,2-phenylacetyl-CoA epoxidase subunit PaaD: SGLAU_17440; ring-1,2-phenylacetyl-CoA epoxidase subunit PaaE: paaE (SGLAU_17435).
3. 2-(1,2-Epoxy-1,2-dihydrophenyl)acetyl-CoA <=> 2-Oxepin-2(3H)-ylideneacetyl-CoA (R09837, EC 5.3.3.18). Catalysed by 2-(1,2-epoxy-1,2-dihydrophenyl)acetyl-CoA isomerase: SGLAU_22040.
4. 2-Oxepin-2(3H)-ylideneacetyl-CoA <=> 3-Oxo-5,6-dehydrosuberyl-CoA semialdehyde. Reaction R09836. No gene is listed for this step.
5. 3-Oxo-5,6-dehydrosuberyl-CoA semialdehyde <=> 3-Oxo-5,6-dehydrosuberyl-CoA. Reaction R09820. No gene is listed for this step.
6. 3-Oxo-5,6-dehydrosuberyl-CoA <=> 5-Carboxy-2-pentenoyl-CoA. 3-Oxo-5,6-dehydrosuberyl-CoA + CoA <=> 5-Carboxy-2-pentenoyl-CoA + Acetyl-CoA (R09839, EC 2.3.1.223). Catalysed by 2-(1,2-epoxy-1,2-dihydrophenyl)acetyl-CoA isomerase: SGLAU_22040.
7. 5-Carboxy-2-pentenoyl-CoA <=> (3S)-3-Hydroxyadipyl-CoA. 5-Carboxy-2-pentenoyl-CoA + H2O <=> (3S)-3-Hydroxyadipyl-CoA (R06942, EC 4.2.1.17). Catalysed by enoyl-CoA hydratase: SGLAU_15105, SGLAU_23430; 3-hydroxyacyl-CoA dehydrogenase / enoyl-CoA hydratase / 3-hydroxybutyryl-CoA epimerase: SGLAU_28150.
8. (3S)-3-Hydroxyadipyl-CoA <=> 3-Oxoadipyl-CoA. (3S)-3-Hydroxyadipyl-CoA + NAD+ <=> 3-Oxoadipyl-CoA + NADH + H+ (R06941, EC 1.1.1.157, 1.1.1.35). Catalysed by 3-hydroxybutyryl-CoA dehydrogenase: fadB2 (SGLAU_06550), SGLAU_17480, hbd (SGLAU_23115), SGLAU_27265; 3-hydroxyacyl-CoA dehydrogenase / enoyl-CoA hydratase / 3-hydroxybutyryl-CoA epimerase: SGLAU_28150.
9. 3-Oxoadipyl-CoA <=> Succinyl-CoA. Succinyl-CoA + Acetyl-CoA <=> CoA + 3-Oxoadipyl-CoA (R00829, EC 2.3.1.16). Catalysed by acetyl-CoA acyltransferase: SGLAU_05290, SGLAU_25780.

## Shikimate pathway, phosphoenolpyruvate + erythrose-4P => chorismate (module M00022, partly present)
1. Phosphoenolpyruvate + D-Erythrose 4-phosphate <=> 2-Dehydro-3-deoxy-D-arabino-heptonate 7-phosphate. Phosphoenolpyruvate + D-Erythrose 4-phosphate + H2O <=> 2-Dehydro-3-deoxy-D-arabino-heptonate 7-phosphate + Orthophosphate (R01826, EC 2.5.1.54). Catalysed by 3-deoxy-7-phosphoheptulonate synthase: aroH (SGLAU_09640), phzC (SGLAU_17210), SGLAU_25440.
2. 2-Dehydro-3-deoxy-D-arabino-heptonate 7-phosphate <=> 3-Dehydroquinate. 2-Dehydro-3-deoxy-D-arabino-heptonate 7-phosphate <=> 3-Dehydroquinate + Orthophosphate (R03083, EC 4.2.3.4). Catalysed by 3-dehydroquinate synthase: SGLAU_00210, aroB (SGLAU_06015).
3. 3-Dehydroquinate <=> 3-Dehydroshikimate. 3-Dehydroquinate <=> 3-Dehydroshikimate + H2O (R03084, EC 4.2.1.10). Catalysed by 3-dehydroquinate dehydratase II: aroQ (SGLAU_08830).
4. 3-Dehydroshikimate <=> Shikimate. Reaction R02413. No gene is listed for this step.
5. Shikimate <=> Shikimate 3-phosphate. ATP + Shikimate <=> ADP + Shikimate 3-phosphate (R02412, EC 2.7.1.71). Catalysed by shikimate kinase: aroK (SGLAU_06020).
6. Shikimate 3-phosphate <=> 5-O-(1-Carboxyvinyl)-3-phosphoshikimate. Phosphoenolpyruvate + Shikimate 3-phosphate <=> Orthophosphate + 5-O-(1-Carboxyvinyl)-3-phosphoshikimate (R03460, EC 2.5.1.19). Catalysed by 3-phosphoshikimate 1-carboxyvinyltransferase: SGLAU_12580, SGLAU_22410, SGLAU_25425.
7. 5-O-(1-Carboxyvinyl)-3-phosphoshikimate <=> Chorismate. 5-O-(1-Carboxyvinyl)-3-phosphoshikimate <=> Chorismate + Orthophosphate (R01714, EC 4.2.3.5). Catalysed by chorismate synthase: aroC1 (SGLAU_06025), aroC2 (SGLAU_17250), SGLAU_25420.

## Tryptophan biosynthesis, chorismate => tryptophan (module M00023, partly present)
1. Chorismate <=> Anthranilate. Chorismate + Ammonia <=> Anthranilate + Pyruvate + H2O (R00985, EC 4.1.3.27). Catalysed by anthranilate synthase component I: trpE (SGLAU_09265). Alternatively: Chorismate + L-Glutamine <=> Anthranilate + Pyruvate + L-Glutamate (R00986, EC 4.1.3.27). Catalysed by anthranilate synthase component I: trpE.
2. Anthranilate <=> N-(5-Phospho-D-ribosyl)anthranilate. N-(5-Phospho-D-ribosyl)anthranilate + Diphosphate <=> Anthranilate + 5-Phospho-alpha-D-ribose 1-diphosphate (R01073, EC 2.4.2.18). Catalysed by anthranilate phosphoribosyltransferase: trpD (SGLAU_09780).
3. N-(5-Phospho-D-ribosyl)anthranilate <=> 1-(2-Carboxyphenylamino)-1-deoxy-D-ribulose 5-phosphate (R03509, EC 5.3.1.24). Catalysed by phosphoribosyl isomerase A: priA.
4. 1-(2-Carboxyphenylamino)-1-deoxy-D-ribulose 5-phosphate <=> Indoleglycerol phosphate. 1-(2-Carboxyphenylamino)-1-deoxy-D-ribulose 5-phosphate <=> Indoleglycerol phosphate + CO2 + H2O (R03508, EC 4.1.1.48). Catalysed by indole-3-glycerol phosphate synthase: trpC1 (SGLAU_09245).
5. Indoleglycerol phosphate <=> L-Tryptophan. L-Serine + Indoleglycerol phosphate <=> L-Tryptophan + D-Glyceraldehyde 3-phosphate + H2O (R02722, EC 4.2.1.20). Catalysed by tryptophan synthase alpha chain: trpA (SGLAU_09230); tryptophan synthase beta chain: trpB (SGLAU_09235).

## Riboflavin biosynthesis, plants and bacteria, GTP => riboflavin/FMN/FAD (module M00125, partly present)
1. GTP <=> 2,5-Diamino-6-(5-phospho-D-ribosylamino)pyrimidin-4(3H)-one. GTP + 4 H2O <=> Formate + 2,5-Diamino-6-(5-phospho-D-ribosylamino)pyrimidin-4(3H)-one + 2 Orthophosphate (R00425, EC 3.5.4.25). Catalysed by GTP cyclohydrolase II: ribA (SGLAU_27885); 3,4-dihydroxy 2-butanone 4-phosphate synthase / GTP cyclohydrolase II: ribA (SGLAU_27885), ribBA (SGLAU_05805).
2. 2,5-Diamino-6-(5-phospho-D-ribosylamino)pyrimidin-4(3H)-one <=> 5-Amino-6-(5'-phosphoribosylamino)uracil. Reaction R03459. No gene is listed for this step.
3. 5-Amino-6-(5'-phosphoribosylamino)uracil <=> 5-Amino-6-(5'-phospho-D-ribitylamino)uracil. Reaction R03458. No gene is listed for this step.
4. 5-Amino-6-(5'-phospho-D-ribitylamino)uracil <=> 5-Amino-6-(1-D-ribitylamino)uracil. Reaction R07280. No gene is listed for this step.
5. New starting compound: D-Ribulose 5-phosphate <=> L-3,4-Dihydroxybutan-2-one 4-phosphate. D-Ribulose 5-phosphate <=> L-3,4-Dihydroxybutan-2-one 4-phosphate + Formate (R07281, EC 4.1.99.12). Catalysed by 3,4-dihydroxy 2-butanone 4-phosphate synthase / GTP cyclohydrolase II: ribA, ribBA.
6. 5-Amino-6-(1-D-ribitylamino)uracil + L-3,4-Dihydroxybutan-2-one 4-phosphate <=> 6,7-Dimethyl-8-(D-ribityl)lumazine. 5-Amino-6-(1-D-ribitylamino)uracil + L-3,4-Dihydroxybutan-2-one 4-phosphate <=> 6,7-Dimethyl-8-(D-ribityl)lumazine + 2 H2O + Orthophosphate (R04457, EC 2.5.1.78). Catalysed by 6,7-dimethyl-8-ribityllumazine synthase: ribH (SGLAU_05800).
7. 6,7-Dimethyl-8-(D-ribityl)lumazine <=> Riboflavin. 2 6,7-Dimethyl-8-(D-ribityl)lumazine <=> Riboflavin + 5-Amino-6-(1-D-ribitylamino)uracil (R00066, EC 2.5.1.9). Catalysed by riboflavin synthase: ribE (SGLAU_05815).
8. Riboflavin <=> FMN. ATP + Riboflavin <=> ADP + FMN (R00549, EC 2.7.1.26). Catalysed by riboflavin kinase / FMN adenylyltransferase: ribF (SGLAU_24585).
9. FMN <=> FAD. ATP + FMN <=> Diphosphate + FAD (R00161, EC 2.7.7.2). Catalysed by riboflavin kinase / FMN adenylyltransferase: ribF.

## De novo pyrimidine biosynthesis, glutamine (+ PRPP) => UMP (module M00051, partly present)
1. L-Glutamine <=> Carbamoyl phosphate. Reaction R00575 (carB, carA), as in step 2 of module M00978.
2. Carbamoyl phosphate <=> N-Carbamoyl-L-aspartate. Carbamoyl phosphate + L-Aspartate <=> Orthophosphate + N-Carbamoyl-L-aspartate (R01397, EC 2.1.3.2). Catalysed by aspartate carbamoyltransferase catalytic subunit: pyrB (SGLAU_05980).
3. N-Carbamoyl-L-aspartate <=> (S)-Dihydroorotate. (S)-Dihydroorotate + H2O <=> N-Carbamoyl-L-aspartate (R01993, EC 3.5.2.3). Catalysed by dihydroorotase: pyrC (SGLAU_05975).
4. (S)-Dihydroorotate <=> Orotate. (S)-Dihydroorotate + Quinone <=> Orotate + Hydroquinone (R01868, EC 1.3.5.2). Catalysed by dihydroorotate dehydrogenase: pyrD (SGLAU_05955).
5. Orotate + 5-Phospho-alpha-D-ribose 1-diphosphate <=> Orotidine 5'-phosphate. Orotidine 5'-phosphate + Diphosphate <=> Orotate + 5-Phospho-alpha-D-ribose 1-diphosphate (R01870, EC 2.4.2.10). Catalysed by orotate phosphoribosyltransferase: pyrE (SGLAU_18170).
6. Orotidine 5'-phosphate <=> UMP. Orotidine 5'-phosphate <=> UMP + CO2 (R00965, EC 4.1.1.23). Catalysed by orotidine-5'-phosphate decarboxylase: pyrF (SGLAU_05950).

## F420 biosynthesis, archaea (module M00378, partly present)
1. 5-Amino-6-(1-D-ribitylamino)uracil <=> 5-Amino-5-(4-hydroxybenzyl)-6-(D-ribitylimino)-5,6-dihydrouracil. 5-Amino-6-(1-D-ribitylamino)uracil + L-Tyrosine + S-Adenosyl-L-methionine <=> 5-Amino-5-(4-hydroxybenzyl)-6-(D-ribitylimino)-5,6-dihydrouracil + Iminoglycine + L-Methionine + 5'-Deoxyadenosine (R12161, EC 2.5.1.147). Catalysed by FO synthase: fbiC (SGLAU_14900).
2. 5-Amino-5-(4-hydroxybenzyl)-6-(D-ribitylimino)-5,6-dihydrouracil <=> 7,8-Didemethyl-8-hydroxy-5-deazariboflavin. 5-Amino-5-(4-hydroxybenzyl)-6-(D-ribitylimino)-5,6-dihydrouracil + S-Adenosyl-L-methionine <=> 7,8-Didemethyl-8-hydroxy-5-deazariboflavin + Ammonia + L-Methionine + 5'-Deoxyadenosine (R12162, EC 4.3.1.32). Catalysed by FO synthase: fbiC.
3. New starting compound: (2S)-2-Phospholactate <=> (2S)-Lactyl-2-diphospho-5'-guanosine. (2S)-2-Phospholactate + GTP <=> (2S)-Lactyl-2-diphospho-5'-guanosine + Diphosphate (R09397, EC 2.7.7.68). Catalysed by 2-phospho-L-lactate/phosphoenolpyruvate guanylyltransferase: SGLAU_23935.
4. (2S)-Lactyl-2-diphospho-5'-guanosine + 7,8-Didemethyl-8-hydroxy-5-deazariboflavin <=> Coenzyme F420-0. 7,8-Didemethyl-8-hydroxy-5-deazariboflavin + (2S)-Lactyl-2-diphospho-5'-guanosine <=> Coenzyme F420-0 + GMP (R09398, EC 2.7.8.28). Catalysed by LPPG:FO 2-phospho-L-lactate transferase: cofD (SGLAU_13800).
5. Coenzyme F420-0 <=> Coenzyme F420-1. Coenzyme F420-0 + GTP + L-Glutamate <=> Coenzyme F420-1 + GDP + Orthophosphate (R09399, EC 6.3.2.31). Catalysed by dehydro coenzyme F420 reductase / coenzyme F420-0:L-glutamate ligase / coenzyme F420-1:gamma-L-glutamate ligase: fbiB (SGLAU_13805).
6. Coenzyme F420-1 <=> Coenzyme F420. Coenzyme F420-1 + GTP + L-Glutamate <=> Coenzyme F420 + GDP + Orthophosphate (R09400, EC 6.3.2.34). Catalysed by dehydro coenzyme F420 reductase / coenzyme F420-0:L-glutamate ligase / coenzyme F420-1:gamma-L-glutamate ligase: fbiB.

## NAD biosynthesis, tryptophan => quinolinate => NAD (module M00912, partly present)
1. L-Tryptophan <=> L-Formylkynurenine. L-Tryptophan + Oxygen <=> L-Formylkynurenine (R00678, EC 1.13.11.11). Catalysed by tryptophan 2,3-dioxygenase: SGLAU_04480, SGLAU_18190, SGLAU_31845.
2. L-Formylkynurenine <=> L-Kynurenine. Reaction R01959. No gene is listed for this step.
3. L-Kynurenine <=> 3-Hydroxy-L-kynurenine. Reaction R01960. No gene is listed for this step.
4. 3-Hydroxy-L-kynurenine <=> 3-Hydroxyanthranilate. 3-Hydroxy-L-kynurenine + H2O <=> 3-Hydroxyanthranilate + L-Alanine (R02668, EC 3.7.1.3). Catalysed by kynureninase: kynU (SGLAU_18195).
5. 3-Hydroxyanthranilate <=> 2-Amino-3-carboxymuconate semialdehyde. Reaction R02665. No gene is listed for this step.
6. 2-Amino-3-carboxymuconate semialdehyde <=> Quinolinate. Quinolinate + H2O <=> 2-Amino-3-carboxymuconate semialdehyde (R04293). Non-enzymatic.
7. Quinolinate <=> Nicotinate D-ribonucleotide. Reaction R03348 (nadC), as in step 3 of module M00115.
8. Nicotinate D-ribonucleotide <=> Deamino-NAD+. Reaction R03005 (nadD), as in step 4 of module M00115.
9. Deamino-NAD+ <=> NAD+. Reaction R00189 (nadE), as in step 5 of module M00115. Alternatively: Reaction R00257 (nadE2), as in step 5 of module M00115.

## Thiamine biosynthesis, prokaryotes, AIR (+ DXP/glycine) => TMP/TPP (module M00895, partly present)
1. Sulfur-carrier protein <=> Adenylyl-[sulfur-carrier protein]. Reaction R07459. No gene is listed for this step.
2. Adenylyl-[sulfur-carrier protein] <=> Thiocarboxy-[sulfur-carrier protein]. Reaction R07461. No gene is listed for this step.
3. New starting compound: Glycine <=> Iminoglycine. Glycine + Oxygen <=> Iminoglycine + Hydrogen peroxide (R07463, EC 1.4.3.19). Catalysed by glycine oxidase: SGLAU_09600.
4. 1-Deoxy-D-xylulose 5-phosphate + Iminoglycine + Thiocarboxy-[sulfur-carrier protein] <=> 2-[(2R,5Z)-2-Carboxy-4-methylthiazol-5(2H)-ylidene]ethyl phosphate. 1-Deoxy-D-xylulose 5-phosphate + Iminoglycine + Thiocarboxy-[sulfur-carrier protein] <=> 2-[(2R,5Z)-2-Carboxy-4-methylthiazol-5(2H)-ylidene]ethyl phosphate + Sulfur-carrier protein + 2 H2O (R10247, EC 2.8.1.10). Catalysed by thiazole synthase: thiG (SGLAU_09610).
5. 2-[(2R,5Z)-2-Carboxy-4-methylthiazol-5(2H)-ylidene]ethyl phosphate <=> 2-(2-Carboxy-4-methylthiazol-5-yl)ethyl phosphate. Reaction R09977. No gene is listed for this step.
6. New starting compound: Aminoimidazole ribotide <=> 4-Amino-2-methyl-5-(phosphooxymethyl)pyrimidine. Aminoimidazole ribotide + S-Adenosyl-L-methionine <=> 4-Amino-2-methyl-5-(phosphooxymethyl)pyrimidine + 5'-Deoxyadenosine + L-Methionine + Formate + CO (R03472, EC 4.1.99.17). Catalysed by phosphomethylpyrimidine synthase: thiC (SGLAU_16785).
7. 4-Amino-2-methyl-5-(phosphooxymethyl)pyrimidine <=> 4-Amino-5-hydroxymethyl-2-methylpyrimidine diphosphate. ATP + 4-Amino-2-methyl-5-(phosphooxymethyl)pyrimidine <=> ADP + 4-Amino-5-hydroxymethyl-2-methylpyrimidine diphosphate (R04509, EC 2.7.4.7). Catalysed by hydroxymethylpyrimidine/phosphomethylpyrimidine kinase: thiD (SGLAU_23970).
8. 4-Amino-5-hydroxymethyl-2-methylpyrimidine diphosphate + 2-(2-Carboxy-4-methylthiazol-5-yl)ethyl phosphate <=> Thiamin monophosphate. 4-Amino-5-hydroxymethyl-2-methylpyrimidine diphosphate + 2-(2-Carboxy-4-methylthiazol-5-yl)ethyl phosphate <=> Thiamin monophosphate + Diphosphate + CO2 (R10712, EC 2.5.1.3). Catalysed by thiamine-phosphate pyrophosphorylase: thiE (SGLAU_09580).
9. Thiamin monophosphate <=> Thiamin diphosphate. ATP + Thiamin monophosphate <=> ADP + Thiamin diphosphate (R00617, EC 2.7.4.16). Catalysed by thiamine-monophosphate kinase: thiL (SGLAU_23965).

## Trehalose biosynthesis, D-glucose-1P => trehalose (module M00565, partly present)
1. D-Glucose 1-phosphate <=> ADP-glucose. ATP + D-Glucose 1-phosphate <=> Diphosphate + ADP-glucose (R00948, EC 2.7.7.27). Catalysed by glucose-1-phosphate adenylyltransferase: glgC (SGLAU_29160).
2. ADP-glucose <=> Amylose. Reaction R02421. No gene is listed for this step.
3. Amylose <=> Starch (R02110, EC 2.4.1.18). Catalysed by 1,4-alpha-glucan branching enzyme: glgB2 (SGLAU_02545), glgB1 (SGLAU_23355).
4. Starch <=> Maltodextrin. Starch + n H2O <=> (n+1) Maltodextrin (R11261, EC 3.2.1.68). Catalysed by isoamylase: glgX1 (SGLAU_02515), SGLAU_06980, glgX2 (SGLAU_23415), glgX3 (SGLAU_26155).
5. Maltodextrin <=> 1-alpha-D-[(1->4)-alpha-D-Glucosyl](n-1)-alpha-D-glucopyranoside (R01824, EC 5.4.99.15). Catalysed by (1->4)-alpha-D-glucan 1-alpha-D-glucosylmutase: SGLAU_26150.
6. 1-alpha-D-[(1->4)-alpha-D-Glucosyl](n-1)-alpha-D-glucopyranoside <=> alpha,alpha-Trehalose. 1-alpha-D-[(1->4)-alpha-D-Glucosyl](n-1)-alpha-D-glucopyranoside + H2O <=> alpha,alpha-Trehalose + Maltodextrin (R11256, EC 3.2.1.141). Catalysed by maltooligosyltrehalose trehalohydrolase: treZ (SGLAU_26130).

## Pyrimidine degradation, uracil => beta-alanine, thymine => 3-aminoisobutanoate (module M00046, partly present)
1. Uracil <=> 5,6-Dihydrouracil. Reaction R00978 or R00977. No gene is listed for this step.
2. 5,6-Dihydrouracil <=> 3-Ureidopropionate. 5,6-Dihydrouracil + H2O <=> 3-Ureidopropionate (R02269, EC 3.5.2.2). Catalysed by dihydropyrimidinase: hyuA (SGLAU_27095).
3. 3-Ureidopropionate <=> beta-Alanine. 3-Ureidopropionate + H2O <=> beta-Alanine + CO2 + Ammonia (R00905, EC 3.5.1.6). Catalysed by beta-ureidopropionase: SGLAU_27085; beta-ureidopropionase / N-carbamoyl-L-amino-acid hydrolase: SGLAU_13965.
4. New starting compound: Thymine <=> (R)-5,6-Dihydrothymine. Reaction R01415 or R11026. No gene is listed for this step.
5. (R)-5,6-Dihydrothymine <=> (R)-3-Ureidoisobutyrate. (R)-5,6-Dihydrothymine + H2O <=> (R)-3-Ureidoisobutyrate (R03055, EC 3.5.2.2). Catalysed by dihydropyrimidinase: hyuA.
6. (R)-3-Ureidoisobutyrate <=> (R)-3-Amino-2-methylpropanoate. (R)-3-Ureidoisobutyrate + H2O <=> (R)-3-Amino-2-methylpropanoate + CO2 + Ammonia (R04666, EC 3.5.1.6). Catalysed by beta-ureidopropionase: SGLAU_27085; beta-ureidopropionase / N-carbamoyl-L-amino-acid hydrolase: SGLAU_13965.

## ADP-LDmanHep biosynthesis, sedoheptulose-7P => ADP-LDmanHep (module M00064, partly present)
1. Sedoheptulose 7-phosphate <=> D-glycero-beta-D-manno-Heptose 7-phosphate (R05645, EC 5.3.1.28). Catalysed by D-sedoheptulose 7-phosphate isomerase: SGLAU_04725.
2. D-glycero-beta-D-manno-Heptose 7-phosphate <=> D-glycero-beta-D-manno-Heptose 1,7-bisphosphate. ATP + D-glycero-beta-D-manno-Heptose 7-phosphate <=> ADP + D-glycero-beta-D-manno-Heptose 1,7-bisphosphate (R05646, EC 2.7.1.167). Catalysed by D-beta-D-heptose 7-phosphate kinase / D-beta-D-heptose 1-phosphate adenosyltransferase: SGLAU_04730.
3. D-glycero-beta-D-manno-Heptose 1,7-bisphosphate <=> D-glycero-beta-D-manno-Heptose 1-phosphate. D-glycero-beta-D-manno-Heptose 1,7-bisphosphate + H2O <=> D-glycero-beta-D-manno-Heptose 1-phosphate + Orthophosphate (R05647, EC 3.1.3.82). Catalysed by D-glycero-D-manno-heptose 1,7-bisphosphate phosphatase: SGLAU_04705.
4. D-glycero-beta-D-manno-Heptose 1-phosphate <=> ADP-D-glycero-beta-D-manno-heptose. ATP + D-glycero-beta-D-manno-Heptose 1-phosphate <=> Diphosphate + ADP-D-glycero-beta-D-manno-heptose (R05644, EC 2.7.7.70). Catalysed by D-beta-D-heptose 7-phosphate kinase / D-beta-D-heptose 1-phosphate adenosyltransferase: SGLAU_04730.
5. ADP-D-glycero-beta-D-manno-heptose <=> ADP-L-glycero-beta-D-manno-heptose. Reaction R05176. No gene is listed for this step.

## Tyrosine degradation, tyrosine => homogentisate (module M00044, partly present)
1. L-Tyrosine <=> 3-(4-Hydroxyphenyl)pyruvate. L-Tyrosine + 2-Oxoglutarate <=> 3-(4-Hydroxyphenyl)pyruvate + L-Glutamate (R00734, EC 2.6.1.1, 2.6.1.9). Catalysed by aspartate aminotransferase: SGLAU_04510, aspC (SGLAU_19980); histidinol-phosphate aminotransferase: SGLAU_08290, hisC, pat.
2. 3-(4-Hydroxyphenyl)pyruvate <=> Homogentisate. 3-(4-Hydroxyphenyl)pyruvate + Oxygen <=> Homogentisate + CO2 (R02521, EC 1.13.11.27). Catalysed by 4-hydroxyphenylpyruvate dioxygenase: hpd (SGLAU_13255).
3. Homogentisate <=> 4-Maleylacetoacetate. Homogentisate + Oxygen <=> 4-Maleylacetoacetate (R02519, EC 1.13.11.5). Catalysed by homogentisate 1,2-dioxygenase: hmgA (SGLAU_07515).
4. 4-Maleylacetoacetate <=> 4-Fumarylacetoacetate. Reaction R03181. No gene is listed for this step.
5. 4-Fumarylacetoacetate <=> Acetoacetate + Fumarate. Acetoacetate + Fumarate <=> 4-Fumarylacetoacetate + H2O (R01364, EC 3.7.1.2). Catalysed by fumarylacetoacetase: SGLAU_19745.

## Fatty acid biosynthesis, initiation (module M00082, partly present)
1. Acetyl-CoA <=> Malonyl-CoA. ATP + Acetyl-CoA + HCO3- <=> ADP + Orthophosphate + Malonyl-CoA (R00742, EC 6.4.1.2). Catalysed by acetyl-CoA carboxylase, biotin carboxylase subunit: accC (SGLAU_07155); acetyl-CoA carboxylase biotin carboxyl carrier protein: SGLAU_07160; acetyl-CoA/propionyl-CoA/long-chain acyl-CoA carboxylase, biotin carboxylase, biotin carboxyl carrier protein: bccA (SGLAU_21205).
2. Malonyl-CoA <=> Malonyl-[acyl-carrier protein]. Malonyl-CoA + Acyl-carrier protein <=> CoA + Malonyl-[acyl-carrier protein] (R01626, EC 2.3.1.39). Catalysed by [acyl-carrier-protein] S-malonyltransferase: fabD (SGLAU_10965).
3. From the substrate of step 1: Acetyl-CoA <=> Acetyl-[acyl-carrier protein]. Reaction R01624. No gene is listed for this step.
4. Acetyl-[acyl-carrier protein] + Malonyl-[acyl-carrier protein] <=> Acetoacetyl-[acp]. Acetyl-[acyl-carrier protein] + Malonyl-[acyl-carrier protein] <=> Acetoacetyl-[acp] + CO2 + Acyl-carrier protein (R04355, EC 2.3.1.179). Catalysed by 3-oxoacyl-[acyl-carrier-protein] synthase II: fabF (SGLAU_10980).
  Alternative to steps 3-4: Acetyl-CoA + Malonyl-[acyl-carrier protein] <=> Acetoacetyl-[acp]. Acetyl-CoA + Malonyl-[acyl-carrier protein] <=> Acetoacetyl-[acp] + CoA + CO2 (R10707, EC 2.3.1.180). Catalysed by 3-oxoacyl-[acyl-carrier-protein] synthase III: fabH (SGLAU_10970), fabH2 (SGLAU_27640).

## Semi-phosphorylative Entner-Doudoroff pathway, gluconate => glycerate-3P (module M00308, partly present)
1. D-Gluconic acid <=> 2-Dehydro-3-deoxy-D-gluconate. Reaction R01538. No gene is listed for this step.
2. 2-Dehydro-3-deoxy-D-gluconate <=> 2-Dehydro-3-deoxy-6-phospho-D-gluconate. ATP + 2-Dehydro-3-deoxy-D-gluconate <=> ADP + 2-Dehydro-3-deoxy-6-phospho-D-gluconate (R01541, EC 2.7.1.45). Catalysed by 2-dehydro-3-deoxygluconokinase: SGLAU_21460.
3. 2-Dehydro-3-deoxy-6-phospho-D-gluconate <=> D-Glyceraldehyde 3-phosphate + Pyruvate (R05605, EC 4.1.2.14). Catalysed by 2-dehydro-3-deoxyphosphogluconate aldolase / (4S)-4-hydroxy-2-oxoglutarate aldolase: SGLAU_10530.
4. D-Glyceraldehyde 3-phosphate <=> 3-Phospho-D-glyceroyl phosphate. Reaction R01061 (SGLAU_03820, gap1, gap2), as in step 6 of module M00001.
5. 3-Phospho-D-glyceroyl phosphate <=> 3-Phospho-D-glycerate. Reaction R01512 (pgk), as in step 7 of module M00001.

## Molybdenum cofactor biosynthesis, GTP => molybdenum cofactor (module M00880, partly present)
1. GTP <=> (8S)-3',8-Cyclo-7,8-dihydroguanosine 5'-triphosphate. GTP + S-Adenosyl-L-methionine + Reduced acceptor <=> (8S)-3',8-Cyclo-7,8-dihydroguanosine 5'-triphosphate + 5'-Deoxyadenosine + L-Methionine + Acceptor (R09394, EC 4.1.99.22). Catalysed by GTP 3',8-cyclase: moaA (SGLAU_08080).
2. (8S)-3',8-Cyclo-7,8-dihydroguanosine 5'-triphosphate <=> Precursor Z. (8S)-3',8-Cyclo-7,8-dihydroguanosine 5'-triphosphate + H2O <=> Precursor Z + Diphosphate (R11372, EC 4.6.1.17). Catalysed by cyclic pyranopterin monophosphate synthase: moaC (SGLAU_14515).
3. Precursor Z <=> Molybdopterin. Precursor Z + 2 Thiocarboxy-[sulfur-carrier protein] <=> Molybdopterin + 2 Sulfur-carrier protein (R09395, EC 2.8.1.12). Catalysed by molybdopterin synthase catalytic subunit: moaE (SGLAU_22335).
4. Molybdopterin <=> Adenylated molybdopterin. Reaction R09726. No gene is listed for this step.
5. Adenylated molybdopterin <=> Molybdoenzyme molybdenum cofactor. Adenylated molybdopterin + Molybdate <=> Molybdoenzyme molybdenum cofactor + AMP + H2O (R09735, EC 2.10.1.1). Catalysed by molybdopterin molybdotransferase: SGLAU_14520, moaA2 (SGLAU_17520).

## Ergothioneine biosynthesis, bacteria, histidine => ergothioneine (module M01062, partly present)
1. L-Glutamate + L-Cysteine <=> gamma-L-Glutamyl-L-cysteine. ATP + L-Glutamate + L-Cysteine <=> ADP + Orthophosphate + gamma-L-Glutamyl-L-cysteine (R00894, EC 6.3.2.2). Catalysed by glutamate---cysteine ligase: SGLAU_29370; glutamate---cysteine ligase / carboxylate-amine ligase: SGLAU_01600, SGLAU_01675, SGLAU_02550, SGLAU_31730.
2. New starting compound: L-Histidine <=> Hercynine. L-Histidine + 3 S-Adenosyl-L-methionine + H+ <=> Hercynine + 3 S-Adenosyl-L-homocysteine (R01169, EC 2.1.1.44). Catalysed by L-histidine Nalpha-methyltransferase: egtD (SGLAU_29355).
3. gamma-L-Glutamyl-L-cysteine + Hercynine <=> gamma-L-Glutamyl-S-(hercyn-2-yl)-L-cysteine S-oxide. Hercynine + gamma-L-Glutamyl-L-cysteine + Oxygen <=> gamma-L-Glutamyl-S-(hercyn-2-yl)-L-cysteine S-oxide + H2O (R11013, EC 1.14.99.50). Catalysed by gamma-glutamyl hercynylcysteine S-oxide synthase: egtB (SGLAU_29365).
4. gamma-L-Glutamyl-S-(hercyn-2-yl)-L-cysteine S-oxide <=> S-(Hercyn-2-yl)-L-cysteine S-oxide. gamma-L-Glutamyl-S-(hercyn-2-yl)-L-cysteine S-oxide + H2O <=> S-(Hercyn-2-yl)-L-cysteine S-oxide + L-Glutamate (R11021, EC 3.5.1.118). Catalysed by gamma-glutamyl hercynylcysteine S-oxide hydrolase: SGLAU_29360.
5. S-(Hercyn-2-yl)-L-cysteine S-oxide <=> Ergothioneine. Reaction R11023. No gene is listed for this step.

## Phenylalanine biosynthesis, chorismate => phenylpyruvate => phenylalanine (module M00024, partly present)
1. Chorismate <=> Prephenate (R01715, EC 5.4.99.5). Catalysed by chorismate mutase: SGLAU_09140; chorismate mutase: SGLAU_20555; chorismate mutase: SGLAU_07785, SGLAU_25435.
2. Prephenate <=> Phenylpyruvate. Prephenate <=> Phenylpyruvate + H2O + CO2 (R01373, EC 4.2.1.51). Catalysed by prephenate dehydratase: pheA (SGLAU_16590).
3. Phenylpyruvate <=> L-Phenylalanine. L-Phenylalanine + 2-Oxoglutarate <=> Phenylpyruvate + L-Glutamate (R00694, EC 2.6.1.1, 2.6.1.9). Catalysed by aspartate aminotransferase: SGLAU_04510, aspC; histidinol-phosphate aminotransferase: SGLAU_08290, hisC, pat.

## GABA (gamma-Aminobutyrate) shunt (module M00027, partly present)
1. L-Glutamate <=> 4-Aminobutanoate. Reaction R00261. No gene is listed for this step.
2. 4-Aminobutanoate <=> Succinate semialdehyde. 4-Aminobutanoate + 2-Oxoglutarate <=> Succinate semialdehyde + L-Glutamate (R01648, EC 2.6.1.19). Catalysed by 4-aminobutyrate aminotransferase: SGLAU_27090; 4-aminobutyrate aminotransferase / (S)-3-amino-2-methylpropionate transaminase / 5-aminovalerate transaminase: gabT.
3. Succinate semialdehyde <=> Succinate. Succinate semialdehyde + NAD+ + H2O <=> Succinate + NADH + H+ (R00713, EC 1.2.1.16). Catalysed by succinate-semialdehyde dehydrogenase / glutarate-semialdehyde dehydrogenase: gabD1, SGLAU_20545. Alternatively: Succinate semialdehyde + NADP+ + H2O <=> Succinate + NADPH + H+ (R00714, EC 1.2.1.16, 1.2.1.79). Catalysed by succinate-semialdehyde dehydrogenase / glutarate-semialdehyde dehydrogenase: gabD1, SGLAU_20545.

## C1-unit interconversion, prokaryotes (module M00140, partly present)
1. Tetrahydrofolate <=> 5,10-Methylenetetrahydrofolate. 5,10-Methylenetetrahydrofolate + Glycine + H2O <=> Tetrahydrofolate + L-Serine (R00945, EC 2.1.2.1). Catalysed by glycine hydroxymethyltransferase: glyA1 (SGLAU_20810), glyA2 (SGLAU_23010), glyA3 (SGLAU_23475).
2. 5,10-Methylenetetrahydrofolate <=> 5,10-Methenyltetrahydrofolate. 5,10-Methylenetetrahydrofolate + NADP+ <=> 5,10-Methenyltetrahydrofolate + NADPH (R01220, EC 1.5.1.5). Catalysed by methylenetetrahydrofolate dehydrogenase (NADP+) / methenyltetrahydrofolate cyclohydrolase: folD2 (SGLAU_20730), folD1 (SGLAU_30135).
